A KEGG organism pathway
Organism: Galbibacter sp. BG1 (Prokaryotes > Bacteria > Bacteroidota > Galbibacter)
Derived from the reference map by orthology, which does not show that the pathway is active here.
Only part of this genome's gene assignments is listed here. (part 4 of 7)

[Reaction sequence 50]
8) Nicotinate D-ribonucleotide <=> Deamino-NAD+. ATP + Nicotinate D-ribonucleotide <=> Diphosphate + Deamino-NAD+ (R03005, EC 2.7.7.18). Catalysed by nicotinate-nucleotide adenylyltransferase: HX109_06855.
9) Deamino-NAD+ <=> NAD+. ATP + Deamino-NAD+ + Ammonia <=> AMP + Diphosphate + NAD+ (R00189, EC 6.3.1.5). Catalysed by NAD+ synthase: nadE (HX109_09585).

[Reaction sequence 51 (genes listed for only part of it)]
1) Sulfur-carrier protein <=> Adenylyl-[sulfur-carrier protein]. Reaction R07459.
2) Adenylyl-[sulfur-carrier protein] <=> Thiocarboxy-[sulfur-carrier protein]. Reaction R07461.
3) New starting compound: L-Tyrosine <=> Iminoglycine. L-Tyrosine + S-Adenosyl-L-methionine + Reduced acceptor <=> Iminoglycine + 4-Cresol + 5'-Deoxyadenosine + L-Methionine + Acceptor (R10246, EC 4.1.99.19). Catalysed by 2-iminoacetate synthase: thiH (HX109_05150).
4) 1-Deoxy-D-xylulose 5-phosphate + Iminoglycine + Thiocarboxy-[sulfur-carrier protein] <=> 2-[(2R,5Z)-2-Carboxy-4-methylthiazol-5(2H)-ylidene]ethyl phosphate. 1-Deoxy-D-xylulose 5-phosphate + Iminoglycine + Thiocarboxy-[sulfur-carrier protein] <=> 2-[(2R,5Z)-2-Carboxy-4-methylthiazol-5(2H)-ylidene]ethyl phosphate + Sulfur-carrier protein + 2 H2O (R10247, EC 2.8.1.10). Catalysed by thiazole synthase: HX109_05155.
5) 2-[(2R,5Z)-2-Carboxy-4-methylthiazol-5(2H)-ylidene]ethyl phosphate <=> 2-(2-Carboxy-4-methylthiazol-5-yl)ethyl phosphate. Reaction R09977.
6) New starting compound: Aminoimidazole ribotide <=> 4-Amino-2-methyl-5-(phosphooxymethyl)pyrimidine. Aminoimidazole ribotide + S-Adenosyl-L-methionine <=> 4-Amino-2-methyl-5-(phosphooxymethyl)pyrimidine + 5'-Deoxyadenosine + L-Methionine + Formate + CO (R03472, EC 4.1.99.17). Catalysed by phosphomethylpyrimidine synthase: thiC (HX109_05175).
7) 4-Amino-2-methyl-5-(phosphooxymethyl)pyrimidine <=> 4-Amino-5-hydroxymethyl-2-methylpyrimidine diphosphate. ATP + 4-Amino-2-methyl-5-(phosphooxymethyl)pyrimidine <=> ADP + 4-Amino-5-hydroxymethyl-2-methylpyrimidine diphosphate (R04509, EC 2.7.4.7). Catalysed by hydroxymethylpyrimidine/phosphomethylpyrimidine kinase: HX109_05165.
8) 4-Amino-5-hydroxymethyl-2-methylpyrimidine diphosphate + 2-(2-Carboxy-4-methylthiazol-5-yl)ethyl phosphate <=> Thiamin monophosphate. 4-Amino-5-hydroxymethyl-2-methylpyrimidine diphosphate + 2-(2-Carboxy-4-methylthiazol-5-yl)ethyl phosphate <=> Thiamin monophosphate + Diphosphate + CO2 (R10712, EC 2.5.1.3). Catalysed by thiamine-phosphate pyrophosphorylase: HX109_05160, HX109_05170.
9) Thiamin monophosphate <=> Thiamin diphosphate. ATP + Thiamin monophosphate <=> ADP + Thiamin diphosphate (R00617, EC 2.7.4.16). Catalysed by thiamine-monophosphate kinase: thiL (HX109_06455).

[Reaction sequence 52]
1) L-Glutamine <=> Carbamoyl phosphate. 2 ATP + L-Glutamine + HCO3- + H2O <=> 2 ADP + Orthophosphate + L-Glutamate + Carbamoyl phosphate (R00575, EC 6.3.5.5). Catalysed by carbamoyl-phosphate synthase large subunit: carB (HX109_01205); carbamoyl-phosphate synthase small subunit: carA (HX109_02720).
2) Carbamoyl phosphate <=> N-Carbamoyl-L-aspartate. Carbamoyl phosphate + L-Aspartate <=> Orthophosphate + N-Carbamoyl-L-aspartate (R01397, EC 2.1.3.2). Catalysed by aspartate carbamoyltransferase catalytic subunit: HX109_11930.
3) N-Carbamoyl-L-aspartate <=> (S)-Dihydroorotate. (S)-Dihydroorotate + H2O <=> N-Carbamoyl-L-aspartate (R01993, EC 3.5.2.3). Catalysed by dihydroorotase: HX109_05600, HX109_13345.
4) (S)-Dihydroorotate <=> Orotate. (S)-Dihydroorotate + Quinone <=> Orotate + Hydroquinone (R01868, EC 1.3.5.2). Catalysed by dihydroorotate dehydrogenase: HX109_11265.
5) Orotate + 5-Phospho-alpha-D-ribose 1-diphosphate <=> Orotidine 5'-phosphate. Orotidine 5'-phosphate + Diphosphate <=> Orotate + 5-Phospho-alpha-D-ribose 1-diphosphate (R01870, EC 2.4.2.10). Catalysed by orotate phosphoribosyltransferase: HX109_08750.
6) Orotidine 5'-phosphate <=> UMP. Orotidine 5'-phosphate <=> UMP + CO2 (R00965, EC 4.1.1.23). Catalysed by orotidine-5'-phosphate decarboxylase: pyrF (HX109_02055).

[Reaction sequence 53 (genes listed for only part of it)]
1) L-Glutamate <=> N-Acetyl-L-glutamate. Reaction R00259.
2) N-Acetyl-L-glutamate <=> N-Acetyl-L-glutamate 5-phosphate. ATP + N-Acetyl-L-glutamate <=> ADP + N-Acetyl-L-glutamate 5-phosphate (R02649, EC 2.7.2.8). Catalysed by acetylglutamate kinase: argB (HX109_14520).
3) N-Acetyl-L-glutamate 5-phosphate <=> N-Acetyl-L-glutamate 5-semialdehyde. N-Acetyl-L-glutamate 5-semialdehyde + Orthophosphate + NADP+ <=> N-Acetyl-L-glutamate 5-phosphate + NADPH + H+ (R03443, EC 1.2.1.38). Catalysed by N-acetyl-gamma-glutamyl-phosphate reductase: HX109_14485.
4) N-Acetyl-L-glutamate 5-semialdehyde <=> N-Acetylornithine. N-Acetylornithine + 2-Oxoglutarate <=> N-Acetyl-L-glutamate 5-semialdehyde + L-Glutamate (R02283, EC 2.6.1.11). Catalysed by acetylornithine/N-succinyldiaminopimelate aminotransferase: HX109_12155, HX109_14495.
5) N-Acetylornithine + Carbamoyl phosphate <=> N-Acetyl-L-citrulline. Reaction R07245.
6) N-Acetyl-L-citrulline <=> L-Citrulline. N-Acetyl-L-citrulline + H2O <=> Acetate + L-Citrulline (R09107, EC 3.5.1.16). Catalysed by acetylornithine deacetylase: HX109_14525.
7) L-Citrulline + L-Aspartate <=> N-(L-Arginino)succinate. ATP + L-Citrulline + L-Aspartate <=> AMP + Diphosphate + N-(L-Arginino)succinate (R01954, EC 6.3.4.5). Catalysed by argininosuccinate synthase: argG (HX109_14480).
8) N-(L-Arginino)succinate <=> L-Arginine + Fumarate. N-(L-Arginino)succinate <=> Fumarate + L-Arginine (R01086, EC 4.3.2.1). Catalysed by argininosuccinate lyase: argH (HX109_14530).

[Reaction sequence 54 (genes listed for only part of it)]
1) GTP <=> Formamidopyrimidine nucleoside triphosphate. Reaction R00428 (folE), as in step 1 of reaction sequence 40.
2) Formamidopyrimidine nucleoside triphosphate <=> 2,5-Diaminopyrimidine nucleoside triphosphate. Reaction R05046 (folE), as in step 2 of reaction sequence 40.
3) 2,5-Diaminopyrimidine nucleoside triphosphate <=> 2,5-Diamino-6-(5'-triphosphoryl-3',4'-trihydroxy-2'-oxopentyl)-amino-4-oxopyrimidine. Reaction R05048 (folE), as in step 3 of reaction sequence 40.
4) 2,5-Diamino-6-(5'-triphosphoryl-3',4'-trihydroxy-2'-oxopentyl)-amino-4-oxopyrimidine <=> 7,8-Dihydroneopterin 3'-triphosphate. Reaction R04639 (folE), as in step 4 of reaction sequence 40.
5) 7,8-Dihydroneopterin 3'-triphosphate <=> 6-Carboxy-5,6,7,8-tetrahydropterin. 7,8-Dihydroneopterin 3'-triphosphate + H2O <=> 6-Carboxy-5,6,7,8-tetrahydropterin + Acetaldehyde + Triphosphate (R09959, EC 4.1.2.50). Catalysed by 6-pyruvoyltetrahydropterin/6-carboxytetrahydropterin synthase: HX109_06345, HX109_08220.
6) 6-Carboxy-5,6,7,8-tetrahydropterin <=> 7-Carboxy-7-carbaguanine. 6-Carboxy-5,6,7,8-tetrahydropterin <=> 7-Carboxy-7-carbaguanine + Ammonia (R10002, EC 4.3.99.3). Catalysed by 7-carboxy-7-deazaguanine synthase: HX109_11085.
7) 7-Carboxy-7-carbaguanine <=> 7-Cyano-7-carbaguanine. Reaction R09978.
8) 7-Cyano-7-carbaguanine <=> 7-Aminomethyl-7-carbaguanine. Reaction R07605.

[Reaction sequence 55 (genes listed for only part of it)]
1) Phosphoenolpyruvate + D-Erythrose 4-phosphate <=> 2-Dehydro-3-deoxy-D-arabino-heptonate 7-phosphate. Reaction R01826.
2) 2-Dehydro-3-deoxy-D-arabino-heptonate 7-phosphate <=> 3-Dehydroquinate. 2-Dehydro-3-deoxy-D-arabino-heptonate 7-phosphate <=> 3-Dehydroquinate + Orthophosphate (R03083, EC 4.2.3.4). Catalysed by 3-dehydroquinate synthase: aroB (HX109_15005).
3) 3-Dehydroquinate <=> 3-Dehydroshikimate. 3-Dehydroquinate <=> 3-Dehydroshikimate + H2O (R03084, EC 4.2.1.10). Catalysed by 3-dehydroquinate dehydratase II: aroQ (HX109_02385).
4) 3-Dehydroshikimate <=> Shikimate. Reaction R02413.
5) Shikimate <=> Shikimate 3-phosphate. ATP + Shikimate <=> ADP + Shikimate 3-phosphate (R02412, EC 2.7.1.71). Catalysed by shikimate kinase: HX109_01865.
6) Shikimate 3-phosphate <=> 5-O-(1-Carboxyvinyl)-3-phosphoshikimate. Phosphoenolpyruvate + Shikimate 3-phosphate <=> Orthophosphate + 5-O-(1-Carboxyvinyl)-3-phosphoshikimate (R03460, EC 2.5.1.19). Catalysed by 3-phosphoshikimate 1-carboxyvinyltransferase: aroA (HX109_09530).
7) 5-O-(1-Carboxyvinyl)-3-phosphoshikimate <=> Chorismate. 5-O-(1-Carboxyvinyl)-3-phosphoshikimate <=> Chorismate + Orthophosphate (R01714, EC 4.2.3.5). Catalysed by chorismate synthase: aroC (HX109_14135).

[Reaction sequence 56 (genes listed for only part of it)]
1) UDP <=> dUDP. Reaction R02018 (HX109_06750, HX109_06745), as in step 7 of reaction sequence 8.
2) dUDP <=> dUTP. Reaction R02331 (HX109_12110), as in step 8 of reaction sequence 8.
3) dUTP <=> dUMP. dUTP + H2O <=> dUMP + Diphosphate (R02100, EC 3.6.1.23). Catalysed by dUTP diphosphatase: dut (HX109_06175).
4) dUMP <=> dTMP. dUMP + 5,10-Methylenetetrahydrofolate <=> Dihydrofolate + dTMP (R02101, EC 2.1.1.45). Catalysed by thymidylate synthase: HX109_09320.
5) dTMP <=> dTDP. Reaction R02094.
6) dTDP <=> dTTP. ATP + dTDP <=> ADP + dTTP (R02093, EC 2.7.4.6). Catalysed by nucleoside-diphosphate kinase: HX109_12110.

[Reaction sequence 57 (genes listed for only part of it)]
1) D-Glucuronate <=> D-Fructuronate (R01482, EC 5.3.1.12). Catalysed by glucuronate isomerase: uxaC (HX109_16190).
2) D-Fructuronate <=> D-Mannonate. Reaction R02454.
3) D-Mannonate <=> 2-Dehydro-3-deoxy-D-gluconate. D-Mannonate <=> 2-Dehydro-3-deoxy-D-gluconate + H2O (R05606, EC 4.2.1.8). Catalysed by mannonate dehydratase: uxuA (HX109_16185); mannonate dehydratase: HX109_11805.
4) 2-Dehydro-3-deoxy-D-gluconate <=> 2-Dehydro-3-deoxy-6-phospho-D-gluconate. ATP + 2-Dehydro-3-deoxy-D-gluconate <=> ADP + 2-Dehydro-3-deoxy-6-phospho-D-gluconate (R01541, EC 2.7.1.45). Catalysed by 2-dehydro-3-deoxygluconokinase: HX109_13085, HX109_16195.
5) 2-Dehydro-3-deoxy-6-phospho-D-gluconate <=> Pyruvate + D-Glyceraldehyde 3-phosphate. 2-Dehydro-3-deoxy-6-phospho-D-gluconate <=> D-Glyceraldehyde 3-phosphate + Pyruvate (R05605, EC 4.1.2.14). Catalysed by 2-dehydro-3-deoxyphosphogluconate aldolase / (4S)-4-hydroxy-2-oxoglutarate aldolase: HX109_13090, HX109_16200.

[Reaction sequence 58 (genes listed for only part of it)]
1) L-Tyrosine <=> 3-(4-Hydroxyphenyl)pyruvate. L-Tyrosine + 2-Oxoglutarate <=> 3-(4-Hydroxyphenyl)pyruvate + L-Glutamate (R00734, EC 2.6.1.1, 2.6.1.9). Catalysed by aspartate aminotransferase: HX109_02580, HX109_09950; histidinol-phosphate aminotransferase: HX109_07100, hisC.
2) 3-(4-Hydroxyphenyl)pyruvate <=> Homogentisate. 3-(4-Hydroxyphenyl)pyruvate + Oxygen <=> Homogentisate + CO2 (R02521, EC 1.13.11.27). Catalysed by 4-hydroxyphenylpyruvate dioxygenase: hppD (HX109_07245).
3) Homogentisate <=> 4-Maleylacetoacetate. Homogentisate + Oxygen <=> 4-Maleylacetoacetate (R02519, EC 1.13.11.5). Catalysed by homogentisate 1,2-dioxygenase: HX109_07240.
4) 4-Maleylacetoacetate <=> 4-Fumarylacetoacetate. Reaction R03181.
5) 4-Fumarylacetoacetate <=> Acetoacetate + Fumarate. Acetoacetate + Fumarate <=> 4-Fumarylacetoacetate + H2O (R01364, EC 3.7.1.2). Catalysed by fumarylacetoacetase: fahA (HX109_00165).

[Reaction sequence 59 (genes listed for only part of it)]
1) Acetyl-CoA <=> Acetoacetyl-CoA. Reaction R00238 (HX109_10550, HX109_00490), as in step 28 of reaction sequence 39.
2) Acetoacetyl-CoA + Acetyl-CoA <=> (S)-3-Hydroxy-3-methylglutaryl-CoA. Reaction R01978.
3) (S)-3-Hydroxy-3-methylglutaryl-CoA <=> (R)-Mevalonate. Reaction R02082.
4) (R)-Mevalonate <=> (R)-5-Phosphomevalonate. ATP + (R)-Mevalonate <=> ADP + (R)-5-Phosphomevalonate (R02245, EC 2.7.1.36). Catalysed by mevalonate kinase: HX109_04215.
5) (R)-5-Phosphomevalonate <=> (R)-5-Diphosphomevalonate. Reaction R03245.
6) (R)-5-Diphosphomevalonate <=> Isopentenyl diphosphate. ATP + (R)-5-Diphosphomevalonate <=> ADP + Orthophosphate + Isopentenyl diphosphate + CO2 (R01121, EC 4.1.1.33). Catalysed by diphosphomevalonate decarboxylase: HX109_04220.
7) Isopentenyl diphosphate <=> Dimethylallyl diphosphate (R01123, EC 5.3.3.2). Catalysed by isopentenyl-diphosphate Delta-isomerase: idi (HX109_08215).

[Reaction sequence 60 (genes listed for only part of it)]
1) GTP <=> (8S)-3',8-Cyclo-7,8-dihydroguanosine 5'-triphosphate. GTP + S-Adenosyl-L-methionine + Reduced acceptor <=> (8S)-3',8-Cyclo-7,8-dihydroguanosine 5'-triphosphate + 5'-Deoxyadenosine + L-Methionine + Acceptor (R09394, EC 4.1.99.22). Catalysed by GTP 3',8-cyclase: moaA (HX109_04060).
2) (8S)-3',8-Cyclo-7,8-dihydroguanosine 5'-triphosphate <=> Precursor Z. (8S)-3',8-Cyclo-7,8-dihydroguanosine 5'-triphosphate + H2O <=> Precursor Z + Diphosphate (R11372, EC 4.6.1.17). Catalysed by cyclic pyranopterin monophosphate synthase: moaC (HX109_04055).
3) Precursor Z <=> Molybdopterin. Precursor Z + 2 Thiocarboxy-[sulfur-carrier protein] <=> Molybdopterin + 2 Sulfur-carrier protein (R09395, EC 2.8.1.12). Catalysed by molybdopterin synthase catalytic subunit: HX109_13815.
4) Molybdopterin <=> Adenylated molybdopterin. Reaction R09726.
5) Adenylated molybdopterin <=> Molybdoenzyme molybdenum cofactor. Adenylated molybdopterin + Molybdate <=> Molybdoenzyme molybdenum cofactor + AMP + H2O (R09735, EC 2.10.1.1). Catalysed by molybdopterin molybdotransferase: HX109_04035, HX109_13810.

[Reaction sequence 61 (genes listed for only part of it)]
1) D-Fructose 6-phosphate <=> D-Glucosamine 6-phosphate. L-Glutamine + D-Fructose 6-phosphate <=> L-Glutamate + D-Glucosamine 6-phosphate (R00768, EC 2.6.1.16). Catalysed by glutamine---fructose-6-phosphate transaminase (isomerizing): glmS (HX109_04385).
2) D-Glucosamine 6-phosphate <=> alpha-D-Glucosamine 1-phosphate. Reaction R02060.
3) alpha-D-Glucosamine 1-phosphate <=> N-Acetyl-alpha-D-glucosamine 1-phosphate. Reaction R05332.
4) N-Acetyl-alpha-D-glucosamine 1-phosphate <=> UDP-N-acetyl-alpha-D-glucosamine. Reaction R00416.
5) UDP-N-acetyl-alpha-D-glucosamine <=> UDP-N-acetyl-3-(1-carboxyvinyl)-D-glucosamine. Phosphoenolpyruvate + UDP-N-acetyl-alpha-D-glucosamine <=> UDP-N-acetyl-3-(1-carboxyvinyl)-D-glucosamine + Orthophosphate (R00660, EC 2.5.1.7). Catalysed by UDP-N-acetylglucosamine 1-carboxyvinyltransferase: murA (HX109_11920).
6) UDP-N-acetyl-3-(1-carboxyvinyl)-D-glucosamine <=> UDP-N-acetylmuramate. UDP-N-acetylmuramate + NAD+ <=> UDP-N-acetyl-3-(1-carboxyvinyl)-D-glucosamine + NADH + H+ (R03191, EC 1.3.1.98). Catalysed by UDP-N-acetylmuramate dehydrogenase: murB (HX109_02585). Alternatively: UDP-N-acetylmuramate + NADP+ <=> UDP-N-acetyl-3-(1-carboxyvinyl)-D-glucosamine + NADPH + H+ (R03192, EC 1.3.1.98). Catalysed by UDP-N-acetylmuramate dehydrogenase: murB.

[Reaction sequence 62 (genes listed for only part of it)]
1) UDP-N-acetyl-alpha-D-glucosamine <=> UDP-N-acetyl-2-amino-2-deoxy-D-glucuronate. UDP-N-acetyl-alpha-D-glucosamine + 2 NAD+ + H2O <=> UDP-N-acetyl-2-amino-2-deoxy-D-glucuronate + 2 NADH + 2 H+ (R00421, EC 1.1.1.136). Catalysed by UDP-N-acetyl-D-glucosamine/UDP-N-acetyl-D-galactosamine dehydrogenase: HX109_10250, HX109_12610.
2) UDP-N-acetyl-2-amino-2-deoxy-D-glucuronate <=> UDP-2-acetamido-2-deoxy-alpha-D-ribo-hex-3-uluronate. UDP-N-acetyl-2-amino-2-deoxy-D-glucuronate + NAD+ <=> UDP-2-acetamido-2-deoxy-alpha-D-ribo-hex-3-uluronate + NADH + H+ (R10140, EC 1.1.1.335). Catalysed by UDP-N-acetyl-2-amino-2-deoxyglucuronate dehydrogenase: HX109_12625; UDP-N-acetyl-2-amino-2-deoxyglucuronate dehydrogenase: HX109_13045.
3) UDP-2-acetamido-2-deoxy-alpha-D-ribo-hex-3-uluronate <=> UDP-2-acetamido-3-amino-2,3-dideoxy-alpha-D-glucuronate. UDP-2-acetamido-2-deoxy-alpha-D-ribo-hex-3-uluronate + L-Glutamate <=> UDP-2-acetamido-3-amino-2,3-dideoxy-alpha-D-glucuronate + 2-Oxoglutarate (R10141, EC 2.6.1.98). Catalysed by UDP-2-acetamido-2-deoxy-ribo-hexuluronate aminotransferase: HX109_03895, HX109_12620.
4) UDP-2-acetamido-3-amino-2,3-dideoxy-alpha-D-glucuronate <=> UDP-2,3-diacetamido-2,3-dideoxy-alpha-D-glucuronate. Acetyl-CoA + UDP-2-acetamido-3-amino-2,3-dideoxy-alpha-D-glucuronate <=> CoA + UDP-2,3-diacetamido-2,3-dideoxy-alpha-D-glucuronate (R10100, EC 2.3.1.201). Catalysed by UDP-2-acetamido-3-amino-2,3-dideoxy-glucuronate N-acetyltransferase: HX109_12615.
5) UDP-2,3-diacetamido-2,3-dideoxy-alpha-D-glucuronate <=> UDP-2,3-diacetamido-2,3-dideoxy-alpha-D-mannuronate. Reaction R09600.

[Reaction sequence 63]
1) Chorismate <=> Prephenate (R01715, EC 5.4.99.5). Catalysed by chorismate mutase: HX109_09500.
2) Prephenate <=> Phenylpyruvate. Prephenate <=> Phenylpyruvate + H2O + CO2 (R01373, EC 4.2.1.51). Catalysed by prephenate dehydratase: HX109_09485.
3) Phenylpyruvate <=> L-Phenylalanine. L-Phenylalanine + 2-Oxoglutarate <=> Phenylpyruvate + L-Glutamate (R00694, EC 2.6.1.1, 2.6.1.9). Catalysed by aspartate aminotransferase: HX109_02580, HX109_09950; histidinol-phosphate aminotransferase: HX109_07100, hisC.

[Reaction sequence 64 (genes listed for only part of it)]
1) L-Methionine <=> S-Adenosyl-L-methionine. Orthophosphate + Diphosphate + S-Adenosyl-L-methionine <=> ATP + L-Methionine + H2O (R00177, EC 2.5.1.6). Catalysed by S-adenosylmethionine synthetase: HX109_09385.
2) S-Adenosyl-L-methionine <=> S-Adenosyl-L-homocysteine. Reaction R04858.
3) S-Adenosyl-L-homocysteine <=> L-Homocysteine. S-Adenosyl-L-homocysteine + H2O <=> Adenosine + L-Homocysteine (R00192, EC 3.13.2.1). Catalysed by adenosylhomocysteinase: HX109_07440.
4) L-Serine + L-Homocysteine <=> L-Cystathionine. Reaction R01290 (HX109_01000, HX109_13515), as in step 1 of reaction sequence 36.

[Reaction sequence 65 (genes listed for only part of it)]
1) Tetrahydrofolate <=> 5,10-Methylenetetrahydrofolate. 5,10-Methylenetetrahydrofolate + Glycine + H2O <=> Tetrahydrofolate + L-Serine (R00945, EC 2.1.2.1). Catalysed by glycine hydroxymethyltransferase: HX109_00160.
2) 5,10-Methylenetetrahydrofolate <=> 5,10-Methenyltetrahydrofolate. 5,10-Methylenetetrahydrofolate + NADP+ <=> 5,10-Methenyltetrahydrofolate + NADPH (R01220, EC 1.5.1.5). Catalysed by methylenetetrahydrofolate dehydrogenase (NADP+) / methenyltetrahydrofolate cyclohydrolase: HX109_02630.
3) 5,10-Methenyltetrahydrofolate <=> 10-Formyltetrahydrofolate. 5,10-Methenyltetrahydrofolate + H2O <=> 10-Formyltetrahydrofolate + H+ (R01655, EC 3.5.4.9). Catalysed by methylenetetrahydrofolate dehydrogenase (NADP+) / methenyltetrahydrofolate cyclohydrolase: HX109_02630.
4) 10-Formyltetrahydrofolate <=> Tetrahydrofolate. Reaction R00943.

[Reaction sequence 66 (genes listed for only part of it)]
1) Pyruvate <=> (R)-2-Methylmalate. Reaction R07399.
2) (R)-2-Methylmalate <=> 2-Methylmaleate. (R)-2-Methylmalate <=> 2-Methylmaleate + H2O (R03896, EC 4.2.1.35). Catalysed by 3-isopropylmalate/(R)-2-methylmalate dehydratase large subunit: leuC; 3-isopropylmalate/(R)-2-methylmalate dehydratase small subunit: leuD.
3) 2-Methylmaleate <=> D-erythro-3-Methylmalate. 2-Methylmaleate + H2O <=> D-erythro-3-Methylmalate (R03898, EC 4.2.1.35). Catalysed by 3-isopropylmalate/(R)-2-methylmalate dehydratase large subunit: leuC; 3-isopropylmalate/(R)-2-methylmalate dehydratase small subunit: leuD.
4) D-erythro-3-Methylmalate <=> 2-Oxobutanoate. 2-Oxobutanoate + CO2 + NADH + H+ <=> D-erythro-3-Methylmalate + NAD+ (R00994, EC 1.1.1.85). Catalysed by 3-isopropylmalate dehydrogenase: leuB.

[Reaction sequence 67 (genes listed for only part of it)]
1) Hydroxyproline <=> cis-4-Hydroxy-D-proline (R03296, EC 5.1.1.8). Catalysed by 4-hydroxyproline epimerase: HX109_05330.
2) cis-4-Hydroxy-D-proline <=> 1-Pyrroline-4-hydroxy-2-carboxylate. Reaction R11428.
3) 1-Pyrroline-4-hydroxy-2-carboxylate <=> 2,5-Dioxopentanoate. 1-Pyrroline-4-hydroxy-2-carboxylate + H2O <=> 2,5-Dioxopentanoate + Ammonia (R02280, EC 3.5.4.22). Catalysed by 1-pyrroline-4-hydroxy-2-carboxylate deaminase: HX109_05315.
4) 2,5-Dioxopentanoate <=> 2-Oxoglutarate. 2,5-Dioxopentanoate + NADP+ + H2O <=> 2-Oxoglutarate + NADPH + H+ (R00264, EC 1.2.1.26, 1.2.1.3). Catalysed by aldehyde dehydrogenase (NAD+): HX109_03720, HX109_12425; 2,5-dioxopentanoate dehydrogenase: HX109_05320.

[Reaction sequence 68 (genes listed for only part of it)]
1) 5-(2-Hydroxyethyl)-4-methylthiazole <=> 4-Methyl-5-(2-phosphooxyethyl)thiazole. Reaction R04448.
2) New starting compound: 4-Amino-5-hydroxymethyl-2-methylpyrimidine <=> 4-Amino-2-methyl-5-(phosphooxymethyl)pyrimidine. ATP + 4-Amino-5-hydroxymethyl-2-methylpyrimidine <=> ADP + 4-Amino-2-methyl-5-(phosphooxymethyl)pyrimidine (R03471, EC 2.7.1.49). Catalysed by hydroxymethylpyrimidine/phosphomethylpyrimidine kinase: HX109_05165.
3) 4-Amino-2-methyl-5-(phosphooxymethyl)pyrimidine <=> 4-Amino-5-hydroxymethyl-2-methylpyrimidine diphosphate. Reaction R04509 (HX109_05165), as in step 7 of reaction sequence 51.
4) 4-Amino-5-hydroxymethyl-2-methylpyrimidine diphosphate + 4-Methyl-5-(2-phosphooxyethyl)thiazole <=> Thiamin monophosphate. 4-Amino-5-hydroxymethyl-2-methylpyrimidine diphosphate + 4-Methyl-5-(2-phosphooxyethyl)thiazole <=> Diphosphate + Thiamin monophosphate (R03223, EC 2.5.1.3). Catalysed by thiamine-phosphate pyrophosphorylase: HX109_05160, HX109_05170.

[Reaction sequence 69 (genes listed for only part of it)]
1) 3-Phospho-D-glycerate <=> 3-Phosphonooxypyruvate. 3-Phospho-D-glycerate + NAD+ <=> 3-Phosphonooxypyruvate + NADH + H+ (R01513, EC 1.1.1.95). Catalysed by D-3-phosphoglycerate dehydrogenase / 2-oxoglutarate reductase: HX109_08040, HX109_14190.
2) 3-Phosphonooxypyruvate <=> O-Phospho-L-serine. O-Phospho-L-serine + 2-Oxoglutarate <=> 3-Phosphonooxypyruvate + L-Glutamate (R04173, EC 2.6.1.52). Catalysed by phosphoserine aminotransferase: serC (HX109_14185).
3) O-Phospho-L-serine <=> L-Serine. Reaction R00582.

[Reaction sequence 70 (genes listed for only part of it)]
1) Propanoyl-CoA <=> (S)-Methylmalonyl-CoA. Reaction R01859.
2) (S)-Methylmalonyl-CoA <=> (R)-Methylmalonyl-CoA. (R)-Methylmalonyl-CoA <=> (S)-Methylmalonyl-CoA (R02765, EC 5.1.99.1). Catalysed by methylmalonyl-CoA/ethylmalonyl-CoA epimerase: mce (HX109_06050).
3) (R)-Methylmalonyl-CoA <=> Succinyl-CoA (R00833, EC 5.4.99.2). Catalysed by methylmalonyl-CoA mutase: scpA (HX109_11385), HX109_11390.

[Reaction sequence 71 (genes listed for only part of it)]
1) GMP <=> Guanosine. GMP + H2O <=> Guanosine + Orthophosphate (R01227, EC 3.1.3.5). Catalysed by 5'-nucleotidase: HX109_12820; 5'-nucleotidase: HX109_04080; 5'/3'-nucleotidase: surE (HX109_03420).
2) Guanosine <=> Guanine. Guanosine + Orthophosphate <=> Guanine + alpha-D-Ribose 1-phosphate (R02147, EC 2.4.2.1). Catalysed by purine-nucleoside phosphorylase: HX109_04100.
3) Guanine <=> Xanthine. Reaction R01676.
4) Xanthine <=> Urate. Reaction R02103 or R02107.

[Reaction sequence 72 (genes listed for only part of it)]
1) Lycopene <=> gamma-Carotene. Reaction R05341.
2) gamma-Carotene <=> beta-Carotene. Reaction R03824.
3) beta-Carotene => beta-Cryptoxanthin. beta-Carotene + 2 Reduced ferredoxin + H+ + Oxygen <=> beta-Cryptoxanthin + 2 Oxidized ferredoxin + H2O (R07558, EC 1.14.15.24). Catalysed by beta-carotene 3-hydroxylase: HX109_10325.
4) beta-Cryptoxanthin => Zeaxanthin. beta-Cryptoxanthin + 2 Reduced ferredoxin + H+ + Oxygen <=> Zeaxanthin + 2 Oxidized ferredoxin + H2O (R07559, EC 1.14.15.24). Catalysed by beta-carotene 3-hydroxylase: HX109_10325.

[Further reactions]
3-Oxopropanoate <=> 3-Hydroxypropanoate. 3-Hydroxypropanoate + NADP+ <=> 3-Oxopropanoate + NADPH + H+ (R09289, EC 1.1.1.-). Catalysed by 3-hydroxy acid dehydrogenase / malonic semialdehyde reductase: HX109_07000.
OPC8-CoA <=> trans-2-Enoyl-OPC8-CoA. OPC8-CoA + FAD <=> trans-2-Enoyl-OPC8-CoA + FADH2 (R07888, EC 1.3.3.6). Catalysed by acyl-CoA oxidase: HX109_07670.
3-Oxo-OPC8-CoA <=> OPC6-CoA. OPC6-CoA + Acetyl-CoA <=> CoA + 3-Oxo-OPC8-CoA (R07891, EC 2.3.1.16). Catalysed by acetyl-CoA acyltransferase: HX109_00490.
OPC6-CoA <=> trans-2-Enoyl-OPC6-CoA. OPC6-CoA + FAD <=> trans-2-Enoyl-OPC6-CoA + FADH2 (R07892, EC 1.3.3.6). Catalysed by acyl-CoA oxidase: HX109_07670.
3-Oxo-OPC6-CoA <=> OPC4-CoA. OPC4-CoA + Acetyl-CoA <=> CoA + 3-Oxo-OPC6-CoA (R07895, EC 2.3.1.16). Catalysed by acetyl-CoA acyltransferase: HX109_00490.
OPC4-CoA <=> trans-2-Enoyl-OPC4-CoA. OPC4-CoA + FAD <=> trans-2-Enoyl-OPC4-CoA + FADH2 (R07896, EC 1.3.3.6). Catalysed by acyl-CoA oxidase: HX109_07670.
3-Oxo-OPC4-CoA <=> (+)-7-Isojasmonic acid CoA. (+)-7-Isojasmonic acid CoA + Acetyl-CoA <=> CoA + 3-Oxo-OPC4-CoA (R07899, EC 2.3.1.16). Catalysed by acetyl-CoA acyltransferase: HX109_00490.
(2S)-Ethylmalonyl-CoA <=> (2R)-Ethylmalonyl-CoA (R09979, EC 5.1.99.1). Catalysed by methylmalonyl-CoA/ethylmalonyl-CoA epimerase: mce.
2-Oxoglutarate <=> L-Glutamate. L-Glutamate + NADP+ + H2O <=> 2-Oxoglutarate + Ammonia + NADPH + H+ (R00248, EC 1.4.1.13, 1.4.1.4). Catalysed by glutamate dehydrogenase (NADP+): gdhA (HX109_07180); glutamate synthase (NADPH) large chain: gltB (HX109_08285); glutamate synthase (NADPH) small chain: HX109_08280.
D-Erythrose 4-phosphate + Glycerone phosphate <=> Sedoheptulose 1,7-bisphosphate. Sedoheptulose 1,7-bisphosphate <=> Glycerone phosphate + D-Erythrose 4-phosphate (R01829, EC 4.1.2.13). Catalysed by fructose-bisphosphate aldolase, class II: fbaA.
5-Oxopentanoate <=> Glutarate. 5-Oxopentanoate + NAD+ + H2O <=> Glutarate + NADH + H+ (R02401, EC 1.2.1.20). Catalysed by succinate-semialdehyde dehydrogenase / glutarate-semialdehyde dehydrogenase: HX109_14665, HX109_15620.
Glutaryl-CoA <=> Crotonoyl-CoA. Glutaryl-CoA + Electron-transferring flavoprotein <=> Crotonoyl-CoA + Reduced electron-transferring flavoprotein + CO2 (R02488, EC 1.3.8.6). Catalysed by glutaryl-CoA dehydrogenase: HX109_05475.
Uridine <=> alpha-D-Ribose 1-phosphate. Uridine + Orthophosphate <=> Uracil + alpha-D-Ribose 1-phosphate (R01876, EC 2.4.2.3). Catalysed by uridine phosphorylase: HX109_14035.
2-Methoxy-6-all-trans-polyprenyl-1,4-benzoquinol <=> 5-Methoxy-2-methyl-3-(all-trans-polyprenyl)benzene-1,4-diol. S-Adenosyl-L-methionine + 2-Methoxy-6-all-trans-polyprenyl-1,4-benzoquinol <=> S-Adenosyl-L-homocysteine + 5-Methoxy-2-methyl-3-(all-trans-polyprenyl)benzene-1,4-diol (R09737, EC 2.1.1.201). Catalysed by demethylmenaquinone methyltransferase / 2-methoxy-6-polyprenyl-1,4-benzoquinol methylase: ubiE.
D-Glucuronate <=> L-Gulonate. L-Gulonate + NADP+ <=> D-Glucuronate + NADPH + H+ (R01481, EC 1.1.1.2). Catalysed by alcohol dehydrogenase (NADP+): HX109_02405.
Xylitol <=> D-Xylulose. Xylitol + NAD+ <=> D-Xylulose + NADH + H+ (R01896, EC 1.1.1.14). Catalysed by L-iditol 2-dehydrogenase: HX109_11040, HX109_11050.
D-Xylulose <=> D-Xylulose 5-phosphate. ATP + D-Xylulose <=> ADP + D-Xylulose 5-phosphate (R01639, EC 2.7.1.17). Catalysed by xylulokinase: HX109_10135.
Cob(II)yrinate a,c diamide <=> Adenosyl cobyrinate a,c diamide. 2 ATP + 2 Cob(II)yrinate a,c diamide + [Reduced NADPH---hemoprotein reductase] <=> 2 Triphosphate + 2 Adenosyl cobyrinate a,c diamide + [Oxidized NADPH---hemoprotein reductase] (R12184, EC 2.5.1.17). Catalysed by cob(I)alamin adenosyltransferase: HX109_02250.
2-Hydroxy-6-ketononatrienedioate <=> 2-Hydroxy-2,4-pentadienoate. 2-Hydroxy-6-ketononatrienedioate + H2O <=> 2-Hydroxy-2,4-pentadienoate + Fumarate (R06789, EC 3.7.1.14). Catalysed by 2-hydroxy-6-oxonona-2,4-dienedioate hydrolase: HX109_09610.
(GlcA)2 (GlcN)1 (GlcNAc)1 (LIdoA)1 (S)4 <=> (GlcA)2 (GlcN)1 (GlcNAc)1 (LIdoA)1 (S)3. G13034 + H2O <=> G13035 + Sulfate (R07812, EC 3.1.6.13). Catalysed by iduronate 2-sulfatase: HX109_03365, HX109_13995.
(GlcA)2 (GlcN)1 (GlcNAc)1 (S)3 <=> (GlcA)2 (GlcN)1 (GlcNAc)1 (S)2. G13036 + H2O <=> G13037 + Sulfate (R07814, EC 3.10.1.1). Catalysed by N-sulfoglucosamine sulfohydrolase: HX109_07530, HX109_09165, HX109_11735, HX109_11750.

Name of this pathway: Metabolic pathways - Galbibacter sp. BG1
KEGG pathway gaa01100
